Reactions with no subsystem in Loigolactobacillus coryniformis subsp. torquens DSM 20004 = KCTC 3535 (part 2 of 2)
Subsystem of 1423822.8 (Tjmoutinho/Lactobacillus), a genome-scale metabolic model of Loigolactobacillus coryniformis subsp. torquens DSM 20004 = KCTC 3535. It holds 268 reactions and 221 genes.

129. ATP:D-ribose-5-phosphate 1-phosphotransferase, EC 2.7.1.18
   ATP + H+ + ribose-5-phosphate <-> ADP + Ribose 1,5-bisphosphate  (cytosol)
   Genes: 1423822_._8_._peg_._1252

130. isohexadecanoyl-phosphatidate cytidylyltransferase, EC 2.7.7.41
   CTP + 1,2-diisohexadecanoyl-sn-glycerol 3-phosphate <-> PPi + H+ + CDP-1,2-diisohexadecanoylglycerol  (cytosol)
   Genes: 1423822_._8_._peg_._1486

131. isohexadecanoyl-CDPdiacylglycerol:sn-glycerol-3-phosphate 3-phosphatidyltransferase, EC 2.7.8.5
   Glycerol-3-phosphate + CDP-1,2-diisohexadecanoylglycerol <-> CMP + Diisohexadecanoylphosphatidylglycerophosphate  (cytosol)
   Genes: 1423822_._8_._peg_._2257

132. rxn03463, EC 2.4.99.8
   CMP-N-acetylneuraminate + GT1a <-> CMP + H+ + GQ1  (cytosol)
   Genes: 1423822_._8_._peg_._1807

133. Lactose galactohydrolase, EC 3.2.1.108, 3.2.1.23
   H2O + LACT <-> D-Glucose + Galactose  (cytosol)
   Genes: 1423822_._8_._peg_._2658 or 1423822_._8_._peg_._2659

134. Maltodextrin glucosidase (maltopentaose)
   H2O + Maltopentaose <-> D-Glucose + Maltotetraose  (cytosol)
   Genes: 1423822_._8_._peg_._2120 or 1423822_._8_._peg_._2529

135. D-Glucose-1-phosphate:D-glucose-1-phosphate 6-phosphotransferase, EC 2.7.1.41
   2 H+ + 2 Glucose-1-phosphate <-> D-Glucose + D-glucose-1,6-biphosphate  (cytosol)
   Genes: 1423822_._8_._peg_._3008

136. Maltodextrin glucosidase (maltohexaose)
   H2O + Maltohexaose <-> D-Glucose + Maltopentaose  (cytosol)
   Genes: 1423822_._8_._peg_._2120 or 1423822_._8_._peg_._2529

137. Maltodextrin glucosidase (maltotetraose)
   H2O + Maltotetraose <-> D-Glucose + Amylotriose  (cytosol)
   Genes: 1423822_._8_._peg_._2120 or 1423822_._8_._peg_._2529

138. D-glucose aldose-ketose-isomerase, EC 5.3.1.5
   D-Glucose <-> D-Fructose  (cytosol)
   Genes: 1423822_._8_._peg_._2085

139. ATP:D-fructose 6-phosphotransferase, EC 2.7.1.1, 2.7.1.4
   ATP + D-Fructose <-> ADP + H+ + D-fructose-6-phosphate  (cytosol)
   Genes: 1423822_._8_._peg_._2121

140. ITP:D-fructose-6-phosphate 1-phosphotransferase, EC 2.7.1.11
   ITP + D-fructose-6-phosphate <-> H+ + IDP + D-fructose-1,6-bisphosphate  (cytosol)
   Genes: 1423822_._8_._peg_._1236 or 1423822_._8_._peg_._2126

141. UTP:D-fructose-6-phosphate 1-phosphotransferase, EC 2.7.1.11
   UTP + D-fructose-6-phosphate <-> UDP + H+ + D-fructose-1,6-bisphosphate  (cytosol)
   Genes: 1423822_._8_._peg_._1236 or 1423822_._8_._peg_._2126

142. ADP:D-fructose-6-phosphate 1-phosphotransferase, EC 2.7.1.146
   ADP + D-fructose-6-phosphate <-> AMP + 2 H+ + D-fructose-1,6-bisphosphate  (cytosol)
   Genes: 1423822_._8_._peg_._312

143. CTP:D-fructose-6-phosphate 1-phosphotransferase, EC 2.7.1.11
   CTP + D-fructose-6-phosphate <-> H+ + CDP + D-fructose-1,6-bisphosphate  (cytosol)
   Genes: 1423822_._8_._peg_._1236 or 1423822_._8_._peg_._2126

144. D-Mannitol-1-phosphate:NAD+ 5-oxidoreductase, EC 1.1.1.17
   NAD + D-mannitol-1-phosphate <-> NADH + H+ + D-fructose-6-phosphate  (cytosol)
   Genes: 1423822_._8_._peg_._929 or 1423822_._8_._peg_._929

145. D-mannose-6-phosphate aldose-ketose-isomerase, EC 5.3.1.8
   D-mannose-6-phosphate <-> D-fructose-6-phosphate  (cytosol)
   Genes: 1423822_._8_._peg_._1248

146. D-glucose-6-phosphate aldose-ketose-isomerase, EC 5.3.1.9
   D-glucose-6-phosphate <-> D-fructose-6-phosphate  (cytosol)
   Genes: 1423822_._8_._peg_._2085

147. Maltodextrin glucosidase (maltoheptaose)
   H2O + Maltoheptaose <-> D-Glucose + Maltohexaose  (cytosol)
   Genes: 1423822_._8_._peg_._2120 or 1423822_._8_._peg_._2529

148. ATP:nucleoside-phosphate phosphotransferase, EC 2.7.4.4
   ATP + Nucleoside phosphate <-> ADP + NDP  (cytosol)
   Genes: 1423822_._8_._peg_._1801

149. L-Serine hydro-lyase (adding homocysteine), EC 4.2.1.22
   L-Serine + Homocysteine <-> H2O + Cystathionine  (cytosol)
   Genes: 1423822_._8_._peg_._792 or 1423822_._8_._peg_._792

150. CDP-diacylglycerol synthetase (n-C14:1), EC 2.7.7.41
   CTP + 1,2-ditetradec-7-enoyl-sn-glycerol 3-phosphate <-> PPi + H+ + CDP-1,2-ditetradec-7-enoylglycerol  (cytosol)
   Genes: 1423822_._8_._peg_._1486

151. Phosphatidylglycerol synthase (n-C14:1), EC 2.7.8.5
   Glycerol-3-phosphate + CDP-1,2-ditetradec-7-enoylglycerol <-> CMP + Phosphatidylglycerophosphate ditetradec-7-enoyl  (cytosol)
   Genes: 1423822_._8_._peg_._2257

152. NADH dehydrogenase (menaquinone-8 & 0 protons), EC 1.6.5.3
   NADH + H+ + Menaquinone 8 -> NAD + Menaquinol 8  (cytosol)
   Genes: 1423822_._8_._peg_._438

153. quinone reductase, EC 1.6.5.2, 1.6.5.3
   NADH + H+ + 2-Demethylmenaquinone 8 <-> NAD + 2-Demethylmenaquinol 8  (cytosol)
   Genes: 1423822_._8_._peg_._438

154. rxn03185, EC 2.4.99.8
   CMP-N-acetylneuraminate + GD1a <-> CMP + H+ + GT1b  (cytosol)
   Genes: 1423822_._8_._peg_._1807

155. rxn02687, EC 1.1.1.379, 1.2.1.-
   NAD + (R)-Mandelate <-> NADH + H+ + Benzoylformate  (cytosol)
   Genes: 1423822_._8_._peg_._1909

156. 4-methyl-pentanoyl-ACP:malonyl-[acyl-carrier-protein] C-acyltransferase (decarboxylating), EC 2.3.1.0
   Malonyl-acyl-carrierprotein- + 4-methyl-pentanoyl-ACP -> CO2 + ACP + 6-methyl-3-oxo-heptanoyl-ACP  (cytosol)
   Genes: (1423822_._8_._peg_._1084 or 1423822_._8_._peg_._341) and 1423822_._8_._peg_._346

157. ATP:sedoheptulose 1-phosphotransferase, EC 2.7.1.3
   ATP + Volemulose <-> ADP + Sedoheptulose 1-phosphate  (cytosol)
   Genes: 1423822_._8_._peg_._956

158. reduced-riboflavin:NAD+ oxidoreductase, EC 1.5.1.30, 1.5.1.41
   NADH + 2 H+ + Riboflavin <-> NAD + Reduced riboflavin  (cytosol)
   Genes: 1423822_._8_._peg_._1810 or 1423822_._8_._peg_._620

159. NAD kinase (dTTP), EC 2.7.1.23
   NAD + TTP <-> NADP + H+ + dTDP  (cytosol)
   Genes: 1423822_._8_._peg_._2114

160. methionyl aminopeptidase
   H2O + gly-pro-L -> Glycine + L-Proline  (cytosol)
   Genes: (1423822_._8_._peg_._246 or 1423822_._8_._peg_._288) or 1423822_._8_._peg_._1814

161. FACOAL150(anteiso), EC 6.2.1.3
   ATP + CoA + fa4 -> PPi + AMP + fa4coa  (cytosol)
   Genes: 1423822_._8_._peg_._2231

162. isotetradecanoyl-phosphatidate cytidylyltransferase, EC 2.7.7.41
   CTP + 1,2-diisotetradecanoyl-sn-glycerol 3-phosphate <-> PPi + H+ + CDP-1,2-diisotetradecanoylglycerol  (cytosol)
   Genes: 1423822_._8_._peg_._1486

163. isotetradecanoyl-CDPdiacylglycerol:sn-glycerol-3-phosphate 3-phosphatidyltransferase, EC 2.7.8.5
   Glycerol-3-phosphate + CDP-1,2-diisotetradecanoylglycerol <-> CMP + Diisotetradecanoylphosphatidylglycerophosphate  (cytosol)
   Genes: 1423822_._8_._peg_._2257

164. lactate oxidation, EC 1.1.2.3
   L-Lactate + Ubiquinone-8 -> Pyruvate + Ubiquinol-8  (cytosol)
   Genes: 1423822_._8_._peg_._2274 or 1423822_._8_._peg_._2505 or 1423822_._8_._peg_._2774 or 1423822_._8_._peg_._592

165. pyruvate ferredoxin oxidoreductase, EC 1.2.7.1
   CO2 + Acetyl-CoA + H+ + Reducedferredoxin <-> CoA + Pyruvate + Oxidizedferredoxin  (cytosol)
   Genes: 1423822_._8_._peg_._915

166. 2-Acetolactate pyruvate-lyase (carboxylating), EC 2.2.1.6
   TPP + ALCTT <-> Pyruvate + 2-Hydroxyethyl-ThPP  (cytosol)
   Genes: (1423822_._8_._peg_._2767 and 1423822_._8_._peg_._2768) or 1423822_._8_._peg_._2130

167. (S)-2-Aceto-2-hydroxybutanoate pyruvate-lyase (carboxylating), EC 2.2.1.6
   2-Oxobutyrate + 2-Hydroxyethyl-ThPP <-> TPP + 2-Aceto-2-hydroxybutanoate  (cytosol)
   Genes: 1423822_._8_._peg_._2767 and 1423822_._8_._peg_._2768

168. 6-methyl-heptanoyl-ACP:malonyl-[acyl-carrier-protein] C-acyltransferase (decarboxylating), EC 2.3.1.0
   Malonyl-acyl-carrierprotein- + 6-methyl-heptanoyl-ACP -> CO2 + ACP + 8-methyl-3-oxo-nonanoyl-ACP  (cytosol)
   Genes: (1423822_._8_._peg_._1084 or 1423822_._8_._peg_._341) and 1423822_._8_._peg_._346

169. Biuret amidohydrolase, EC 3.5.1.84
   H2O + H+ + Biuret <-> CO2 + NH3 + Urea  (cytosol)
   Genes: 1423822_._8_._peg_._1372

170. D-ribose aldose-ketose-isomerase, EC 5.3.1.20
   D-Ribose <-> D-Ribulose  (cytosol)
   Genes: 1423822_._8_._peg_._2304

171. Undecaprenyl-diphospho-N-acetylmuramoyl-(N-acetylglucosamine)-, EC 6.3.1.2
   ATP + NH3 + Undecaprenyl-diphospho-N-acetylmuramoyl-(N-acetylglucosamine)-L-alanyl-D-glutamyl-L-lysyl-D-alanyl-D-alanine -> ADP + Phosphate + H+ + Undecaprenyl-diphospho-N-acetylmuramoyl-(N-acetylglucosamine)-L-alanyl-D-glutaminyl-L-lysyl-D-alanyl-D-alanine  (cytosol)
   Genes: 1423822_._8_._peg_._1824

172. guanylate kinase (GMP:dATP)
   H+ + dATP + GMP <-> GDP + dADP  (cytosol)
   Genes: 1423822_._8_._peg_._1801

173. rxn03282, EC 1.1.1.1
   NAD + 5beta-Cholestane-3alpha,7alpha,26-triol <-> NADH + H+ + 3alpha,7alpha-Dihydroxy-5beta-cholestan-26-al  (cytosol)
   Genes: 1423822_._8_._peg_._2063

174. Isomaltose 6-alpha-D-glucanohydrolase, EC 3.2.1.10
   H2O + Brachiose -> 2 D-Glucose  (cytosol)
   Genes: 1423822_._8_._peg_._2120 or 1423822_._8_._peg_._2529

175. RNA transcription
   -> RNA transcription  (cytosol)
   Genes: 1423822_._8_._peg_._1491 and 1423822_._8_._peg_._1560 and 1423822_._8_._peg_._1781 and 1423822_._8_._peg_._47 and 1423822_._8_._peg_._676 and 1423822_._8_._peg_._677 and 1423822_._8_._peg_._72 and 1423822_._8_._peg_._721 and 1423822_._8_._peg_._73

176. N-Methylhexanamide amidohydrolase, EC 3.5.1.39
   H2O + N-Methylhexanamide <-> Methanamine + Hexanoate  (cytosol)
   Genes: 1423822_._8_._peg_._2256

177. CDP-diacylglycerol synthetase (n-C12:0), EC 2.7.7.41
   CTP + 1,2-didodecanoyl-sn-glycerol 3-phosphate <-> PPi + H+ + CDP-1,2-didodecanoylglycerol  (cytosol)
   Genes: 1423822_._8_._peg_._1486

178. Phosphatidylglycerol synthase (n-C12:0), EC 2.7.8.5
   Glycerol-3-phosphate + CDP-1,2-didodecanoylglycerol <-> CMP + Phosphatidylglycerophosphate didodecanoyl  (cytosol)
   Genes: 1423822_._8_._peg_._2257

179. alpha-D-Hexose 1-phosphate 1,6-phosphomutase, EC 5.4.2.2
   alpha-D-Hexose 1-phosphate <-> alpha-D-Hexose 6-phosphate  (cytosol)
   Genes: 1423822_._8_._peg_._28

180. Acetyl-CoA:maltose O-acetyltransferase, EC 2.3.1.79
   Acetyl-CoA + Maltose -> CoA + Acetyl-maltose  (cytosol)
   Genes: 1423822_._8_._peg_._442

181. aminopeptidase, EC 3.4.13.18
   H2O + Ala-Leu -> L-Alanine + L-Leucine  (cytosol)
   Genes: (1423822_._8_._peg_._246 or 1423822_._8_._peg_._288) or 1423822_._8_._peg_._1814

182. Secondary_alcohol:NAD+ oxidoreductase, EC 1.1.1.1
   NAD + Secondary alcohol <-> NADH + H+ + Ketone  (cytosol)
   Genes: 1423822_._8_._peg_._2063

183. FACOAL170(anteiso), EC 6.2.1.3
   ATP + CoA + fa12 -> PPi + AMP + fa12coa  (cytosol)
   Genes: 1423822_._8_._peg_._2231

184. Protein biosynthesis
   -> Protein biosynthesis  (cytosol)
   Genes: (1423822_._8_._peg_._1833 or 1423822_._8_._peg_._967) and (1423822_._8_._peg_._2125 or 1423822_._8_._peg_._2781 or 1423822_._8_._peg_._2836) and (1423822_._8_._peg_._599 or 1423822_._8_._peg_._600) and (1423822_._8_._peg_._708 or 1423822_._8_._peg_._782) and 1423822_._8_._peg_._1099 and 1423822_._8_._peg_._1100 and 1423822_._8_._peg_._1311 and 1423822_._8_._peg_._1317 and 1423822_._8_._peg_._1351 and 1423822_._8_._peg_._1391 and 1423822_._8_._peg_._1392 and 1423822_._8_._peg_._1480 and 1423822_._8_._peg_._1543 and 1423822_._8_._peg_._1544 and 1423822_._8_._peg_._1550 and 1423822_._8_._peg_._1557 and 1423822_._8_._peg_._1558 and 1423822_._8_._peg_._1658 and 1423822_._8_._peg_._1768 and 1423822_._8_._peg_._1772 and 1423822_._8_._peg_._1790 and 1423822_._8_._peg_._1797 and 1423822_._8_._peg_._1815 and 1423822_._8_._peg_._1817 and 1423822_._8_._peg_._1849 and 1423822_._8_._peg_._1850 and 1423822_._8_._peg_._1863 and 1423822_._8_._peg_._1877 and 1423822_._8_._peg_._1878 and 1423822_._8_._peg_._1880 and 1423822_._8_._peg_._1910 and 1423822_._8_._peg_._1975 and 1423822_._8_._peg_._2056 and 1423822_._8_._peg_._2461 and 1423822_._8_._peg_._2462 and 1423822_._8_._peg_._2463 and 1423822_._8_._peg_._2822 and 1423822_._8_._peg_._48 and 1423822_._8_._peg_._527 and 1423822_._8_._peg_._55 and 1423822_._8_._peg_._57 and 1423822_._8_._peg_._573 and 1423822_._8_._peg_._605 and 1423822_._8_._peg_._61 and 1423822_._8_._peg_._618 and 1423822_._8_._peg_._690 and 1423822_._8_._peg_._691 and 1423822_._8_._peg_._694 and 1423822_._8_._peg_._695 and 1423822_._8_._peg_._696 and 1423822_._8_._peg_._697 and 1423822_._8_._peg_._698 and 1423822_._8_._peg_._699 and 1423822_._8_._peg_._700 and 1423822_._8_._peg_._701 and 1423822_._8_._peg_._702 and 1423822_._8_._peg_._703 and 1423822_._8_._peg_._704 and 1423822_._8_._peg_._705 and 1423822_._8_._peg_._706 and 1423822_._8_._peg_._707 and 1423822_._8_._peg_._709 and 1423822_._8_._peg_._710 and 1423822_._8_._peg_._711 and 1423822_._8_._peg_._712 and 1423822_._8_._peg_._714 and 1423822_._8_._peg_._718 and 1423822_._8_._peg_._719 and 1423822_._8_._peg_._720 and 1423822_._8_._peg_._722 and 1423822_._8_._peg_._727 and 1423822_._8_._peg_._728 and 1423822_._8_._peg_._972 and 1423822_._8_._peg_._974

185. 12-methyl-tridecanoyl-ACP:malonyl-[acyl-carrier-protein] C-acyltransferase (decarboxylating), EC 2.3.1.0
   Malonyl-acyl-carrierprotein- + 12-methyl-tridecanoyl-ACP -> CO2 + ACP + 14-methyl-3-oxo-pentadecanoyl-ACP  (cytosol)
   Genes: (1423822_._8_._peg_._1084 or 1423822_._8_._peg_._341) and 1423822_._8_._peg_._346

186. CDP-diacylglycerol synthetase (n-C16:1), EC 2.7.7.41
   CTP + 1,2-dihexadec-9-enoyl-sn-glycerol 3-phosphate <-> PPi + H+ + CDP-1,2-dihexadec-9-enoylglycerol  (cytosol)
   Genes: 1423822_._8_._peg_._1486

187. Phosphatidylglycerol synthase (n-C16:1), EC 2.7.8.5
   Glycerol-3-phosphate + CDP-1,2-dihexadec-9-enoylglycerol <-> CMP + Phosphatidylglycerophosphate dihexadec-9-enoyl  (cytosol)
   Genes: 1423822_._8_._peg_._2257

188. anteisopentadecanoyl-phosphatidate cytidylyltransferase, EC 2.7.7.41
   CTP + 1,2-dianteisopentadecanoyl-sn-glycerol 3-phosphate <-> PPi + H+ + CDP-1,2-dianteisopentadecanoylglycerol  (cytosol)
   Genes: 1423822_._8_._peg_._1486

189. anteisopentadecanoyl-CDPdiacylglycerol:sn-glycerol-3-phosphate 3-phosphatidyltransferase, EC 2.7.8.5
   Glycerol-3-phosphate + CDP-1,2-dianteisopentadecanoylglycerol <-> CMP + Dianteisopentadecanoylphosphatidylglycerophosphate  (cytosol)
   Genes: 1423822_._8_._peg_._2257

190. fatty-acid--CoA ligase (hexadecenoate), peroxisomal
   ATP + CoA + hexadecenoate -> PPi + AMP + Hexadecenoyl-CoA  (cytosol)
   Genes: 1423822_._8_._peg_._2231

191. Maltodextrin glucosidase (dextrin)
   5 H2O + Dextrin -> 6 D-Glucose  (cytosol)
   Genes: 1423822_._8_._peg_._2120 or 1423822_._8_._peg_._2529

192. UDPglucosamine 4-epimerase, EC 5.1.3.16
   UDP-glucosamine <-> UDP-galactosamine  (cytosol)
   Genes: 1423822_._8_._peg_._2540 or 1423822_._8_._peg_._427

193. Arbutin 6-phosphate glucohydrolase, EC 3.2.1.86
   H2O + Arbutin-6P <-> D-glucose-6-phosphate + Quinol  (cytosol)
   Genes: 1423822_._8_._peg_._1919 or 1423822_._8_._peg_._2320 or 1423822_._8_._peg_._2662 or 1423822_._8_._peg_._2731 or 1423822_._8_._peg_._685

194. trehalose 6-phosphate:phosphate b-D-glucosyltransferase, EC 2.4.1.216
   Phosphate + Trehalose 6-phosphate <-> D-glucose-6-phosphate + beta-D-Glucose 1-phosphate  (cytosol)
   Genes: 1423822_._8_._peg_._27

195. Nitrous-oxide:(acceptor) oxidoreductase (NO-forming), EC 1.7.99.7
   Quinol + 2 NO <-> H2O + Chinone + Nitrous oxide  (cytosol)
   Genes: 1423822_._8_._peg_._2623

196. 6-phospho-beta-glucosidase
   H2O + Salicin-6P -> D-glucose-6-phosphate + Saligenin  (cytosol)
   Genes: 1423822_._8_._peg_._1919 or 1423822_._8_._peg_._2320 or 1423822_._8_._peg_._2662 or 1423822_._8_._peg_._2731 or 1423822_._8_._peg_._685

197. citrate oxaloacetate-lyase (forming acetate from the pro-S carboxymethyl group of citrate), EC 4.1.3.6
   Citrate <-> Acetate + Oxaloacetate  (cytosol)
   Genes: 1423822_._8_._peg_._543 or 1423822_._8_._peg_._544 or 1423822_._8_._peg_._542

198. ATP:erythritol 4-phosphotransferase, EC 2.7.1.27
   ATP + Phycite <-> ADP + D-Erythritol 4-phosphate  (cytosol)
   Genes: 1423822_._8_._peg_._423

199. 3-Oxooctodecanoyl-ACP:malonyl-[acyl-carrier-protein] C-acyltransferase (decarboxylating), EC 2.3.1.0
   hexadecanoyl-acp + Malonyl-acyl-carrierprotein- -> CO2 + ACP + 3-Oxooctodecanoyl-ACP  (cytosol)
   Genes: (1423822_._8_._peg_._1084 or 1423822_._8_._peg_._341) and 1423822_._8_._peg_._346

200. rxn04132
   H2O + 5-Hydroxyisourate -> CO2 + H+ + (R)-Allantoin  (cytosol)

201. L-Lactate dehydrogenase (menaquinone), EC 1.1.2.3
   L-Lactate + Menaquinone 8 -> Pyruvate + Menaquinol 8  (cytosol)
   Genes: 1423822_._8_._peg_._2274 or 1423822_._8_._peg_._2505 or 1423822_._8_._peg_._2774 or 1423822_._8_._peg_._592

202. cyclic-imide amidohydrolase (decyclicizing), EC 3.5.2.16
   H2O + Maleimide <-> H+ + Maleamate  (cytosol)
   Genes: 1423822_._8_._peg_._894

203. ATP:protein-L-histidine N(pi)-phosphotransferase, EC 2.7.13.1
   ATP + Protein histidine <-> ADP + H+ + Protein N-pros-phosphohistidine  (cytosol)
   Genes: 1423822_._8_._peg_._1026 or 1423822_._8_._peg_._181 or 1423822_._8_._peg_._2827 or 1423822_._8_._peg_._2828 or 1423822_._8_._peg_._853

204. L-Serine hydro-lyase (adding homocysteine), EC 4.2.1.22
   L-Serine + Selenohomocysteine <-> H2O + Selenocystathionine  (cytosol)
   Genes: 1423822_._8_._peg_._792

205. FACOAL140(ISO), EC 6.2.1.3
   ATP + CoA + fa1 -> PPi + AMP + fa1coa  (cytosol)
   Genes: 1423822_._8_._peg_._2231

206. CDP-diacylglycerol synthetase (n-C18:1), EC 2.7.7.41
   CTP + 1,2-dioctadec-11-enoyl-sn-glycerol 3-phosphate <-> PPi + H+ + CDP-1,2-dioctadec-11-enoylglycerol  (cytosol)
   Genes: 1423822_._8_._peg_._1486

207. Phosphatidylglycerol synthase (n-C18:1), EC 2.7.8.5
   Glycerol-3-phosphate + CDP-1,2-dioctadec-11-enoylglycerol <-> CMP + Phosphatidylglycerophosphate dioctadec-11-enoyl  (cytosol)
   Genes: 1423822_._8_._peg_._2257

208. rxn06750, EC 2.4.99.8
   CMP-N-acetylneuraminate + GM2 <-> CMP + H+ + GD2  (cytosol)
   Genes: 1423822_._8_._peg_._1807

209. CDP-diacylglycerol synthetase (n-C16:0), EC 2.7.7.41
   CTP + 1,2-dihexadecanoyl-sn-glycerol 3-phosphate <-> PPi + H+ + CDP-1,2-dihexadecanoylglycerol  (cytosol)
   Genes: 1423822_._8_._peg_._1486

210. Phosphatidylglycerol synthase (n-C16:0), EC 2.7.8.5
   Glycerol-3-phosphate + CDP-1,2-dihexadecanoylglycerol <-> CMP + Phosphatidylglycerophosphate dihexadecanoyl  (cytosol)
   Genes: 1423822_._8_._peg_._2257

211. PPTT, EC 2.5.1.-, 2.5.1.33
   Isopentenyldiphosphate + pendp -> PPi + H+ + all-trans-Hexaprenyl diphosphate  (cytosol)
   Genes: (1423822_._8_._peg_._2174 or 1423822_._8_._peg_._222) or 1423822_._8_._peg_._2173

212. trans-hexaprenyltranstransferase, EC 2.5.1.-, 2.5.1.30
   Isopentenyldiphosphate + all-trans-Hexaprenyl diphosphate -> PPi + H+ + all-trans-Heptaprenyl diphosphate  (cytosol)
   Genes: (1423822_._8_._peg_._2174 or 1423822_._8_._peg_._222) and 1423822_._8_._peg_._2173

213. rxn12008, EC 2.5.1.-
   Isopentenyldiphosphate + all-trans-Heptaprenyl diphosphate -> PPi + H+ + Farnesylfarnesylgeraniol  (cytosol)

214. [Protein]-L-serine epimerase, EC 5.1.1.16
   Protein serine <-> [Protein]-D-serine  (cytosol)
   Genes: 1423822_._8_._peg_._2045

215. Glycerone phosphate phosphohydrolase (alkaline optimum), EC 3.1.3.1, 3.1.3.2
   H2O + Glycerone-phosphate -> Phosphate + Glycerone  (cytosol)
   Genes: 1423822_._8_._peg_._2319

216. ADP:D-ribose-5-phosphate adenylyltransferase, EC 2.7.7.35
   ADP + ribose-5-phosphate <-> Phosphate + ADPribose  (cytosol)
   Genes: 1423822_._8_._peg_._2871

217. FACOAL170(ISO), EC 6.2.1.3
   ATP + CoA + fa11 -> PPi + AMP + fa11coa  (cytosol)
   Genes: 1423822_._8_._peg_._2231

218. CMP-N-acetylneuraminate:alpha-N-acetylneuraminyl-2,3-beta-D-galactoside alpha-2,8-N-acetylneuraminyltransferase, EC 2.4.99.8
   CMP-N-acetylneuraminate + alpha-N-Acetylneuraminyl-2,3-beta-D-galactosyl-R <-> CMP + H+ + alpha-N-Acetylneuraminyl-2,8-alpha-N-acetylneuraminyl-2,3-beta-D- galactosyl-R  (cytosol)
   Genes: 1423822_._8_._peg_._1807

219. S-Methyl-3-phospho-1-thio-D-glycerate phosphohydrolase, EC 3.1.3.14
   H2O + S-Methyl-3-phospho-1-thio-D-glycerate <-> Phosphate + H+ + S-Methyl-1-thio-D-glycerate  (cytosol)
   Genes: 1423822_._8_._peg_._2400

220. Lysolecithin 2,3-acylmutase, EC 5.4.1.1
   3-Lysolecithin <-> 2-Lysolecithin  (cytosol)
   Genes: 1423822_._8_._peg_._1012 or 1423822_._8_._peg_._2217

221. FACOAL150(ISO), EC 6.2.1.3
   ATP + CoA + fa3 -> PPi + AMP + fa3coa  (cytosol)
   Genes: 1423822_._8_._peg_._2231

222. CoA,glutathione:NADP+ oxidoreductase (disulfide-forming), EC 1.8.1.10
   NADP + CoA + GSH <-> NADPH + CoA-glutathione  (cytosol)
   Genes: 1423822_._8_._peg_._1921

223. isopentadecanoyl-phosphatidate cytidylyltransferase, EC 2.7.7.41
   CTP + 1,2-diisopentadecanoyl-sn-glycerol 3-phosphate <-> PPi + H+ + CDP-1,2-diisopentadecanoylglycerol  (cytosol)
   Genes: 1423822_._8_._peg_._1486

224. isopentadecanoyl-CDPdiacylglycerol:sn-glycerol-3-phosphate 3-phosphatidyltransferase, EC 2.7.8.5
   Glycerol-3-phosphate + CDP-1,2-diisopentadecanoylglycerol <-> CMP + Diisopentadecanoylphosphatidylglycerophosphate  (cytosol)
   Genes: 1423822_._8_._peg_._2257

225. Dihydrolipoamide:NAD+ oxidoreductase, EC 1.8.1.4
   NAD + Dihydrolipoamide <-> NADH + H+ + Lipoamide  (cytosol)
   Genes: 1423822_._8_._peg_._2101

226. Biotin-amide amidohydrolase, EC 3.5.1.12
   H2O + Biotin amide <-> NH3 + BIOT  (cytosol)
   Genes: 1423822_._8_._peg_._890

227. 6-phospho-beta-D-glucosyl-(1->4)-D-glucose 6-phosphoglucohydrolase, EC 3.2.1.86
   H2O + cellobiose 6-phoshate -> D-Glucose + D-glucose-6-phosphate  (cytosol)
   Genes: (1423822_._8_._peg_._1919 or 1423822_._8_._peg_._2320 or 1423822_._8_._peg_._2662 or 1423822_._8_._peg_._2731 or 1423822_._8_._peg_._685) or (1423822_._8_._peg_._1919 or 1423822_._8_._peg_._2320 or 1423822_._8_._peg_._2662 or 1423822_._8_._peg_._2731 or 1423822_._8_._peg_._685)

228. Undecaprenyl-diphospho-N-acetylmuramoyl-(N-acetylglucosamine)-, EC 6.3.1.2
   ATP + NH3 + Undecaprenyl-diphospho-N-acetylmuramoyl--N-acetylglucosamine-L-ala-D-glu-meso-2-6-diaminopimeloyl-D-ala-D-ala -> ADP + Phosphate + H+ + Undecaprenyl-diphospho-N-acetylmuramoyl-(N-acetylglucosamine)-L-alanyl-D-glutaminyl-meso-2,6-diaminopimeloyl-D-alanyl-D-alanine  (cytosol)
   Genes: 1423822_._8_._peg_._1824

229. adenylate kinase (Inorganic triphosphate)
   AMP + Triphosphate <-> ADP + PPi  (cytosol)
   Genes: 1423822_._8_._peg_._716

230. rxn04133
   H2O + 5-Hydroxyisourate -> CO2 + H+ + Allantoin  (cytosol)

231. 8-methyl-nonanoyl-ACP:malonyl-[acyl-carrier-protein] C-acyltransferase (decarboxylating), EC 2.3.1.0
   Malonyl-acyl-carrierprotein- + 8-methyl-nonanoyl-ACP -> CO2 + ACP + 10-methyl-3-oxo-undecanoyl-ACP  (cytosol)
   Genes: (1423822_._8_._peg_._1084 or 1423822_._8_._peg_._341) and 1423822_._8_._peg_._346

232. hydrogen peroxide reductase (thioredoxin), EC 1.11.1.-
   H2O2 + trdrd -> 2 H2O + trdox  (cytosol)
   Genes: Thioredoxin or Thioredoxin or Thioredoxin

233. rxn06759, EC 2.4.99.8
   CMP-N-acetylneuraminate + GM1 <-> CMP + H+ + GD1b  (cytosol)
   Genes: 1423822_._8_._peg_._1807

234. CDP-diacylglycerol synthetase (n-C14:0), EC 2.7.7.41
   CTP + 1,2-ditetradecanoyl-sn-glycerol 3-phosphate <-> PPi + H+ + CDP-1,2-ditetradecanoylglycerol  (cytosol)
   Genes: 1423822_._8_._peg_._1486

235. Phosphatidylglycerol synthase (n-C14:0), EC 2.7.8.5
   Glycerol-3-phosphate + CDP-1,2-ditetradecanoylglycerol <-> CMP + Phosphatidylglycerophosphate ditetradecanoyl  (cytosol)
   Genes: 1423822_._8_._peg_._2257

236. fatty-acid--CoA ligase (octadecenoate)
   ATP + CoA + octadecenoate -> PPi + AMP + Octadecenoyl-CoA  (cytosol)
   Genes: 1423822_._8_._peg_._2231

237. 2-dehydropantoate formaldehyde-lyase (3-methyl-2-oxobutanoate-forming), EC 2.1.2.11, 4.1.2.12
   2-Dehydropantoate <-> Formaldehyde + 3-Methyl-2-oxobutanoate  (cytosol)
   Genes: 1423822_._8_._peg_._1418

238. formaldehyde:NAD+ oxidoreductase (mycothiol-formylating), EC 1.2.1.-, 1.2.1.66
   NAD + Formaldehyde + Mycothiol <-> NADH + H+ + S-Formylmycothiol  (cytosol)
   Genes: 1423822_._8_._peg_._1909

239. 10-methyl-undecanoyl-ACP:malonyl-[acyl-carrier-protein] C-acyltransferase (decarboxylating), EC 2.3.1.0
   Malonyl-acyl-carrierprotein- + 10-methyl-undecanoyl-ACP -> CO2 + ACP + 12-methyl-3-oxo-tridecanoyl-ACP  (cytosol)
   Genes: (1423822_._8_._peg_._1084 or 1423822_._8_._peg_._341) and 1423822_._8_._peg_._346

240. Lysophospholipase L1 (2-acylglycerophosphotidate, n-C18:0) (periplasm), EC 3.1.1.5
   H+ + Glycerol-3-phosphate + ocdca -> H2O + 1-octadecanoyl-sn-glycerol 3-phosphate  (cytosol)

241. Phospholipase A2 (phosphatidate, n-C18:0) (periplasm), EC 3.1.1.4
   2 H+ + ocdca + 1-octadecanoyl-sn-glycerol 3-phosphate -> H2O + 1,2-dioctadecanoyl-sn-glycerol 3-phosphate  (cytosol)

242. CDP-diacylglycerol synthetase (n-C18:0), EC 2.7.7.41
   CTP + 1,2-dioctadecanoyl-sn-glycerol 3-phosphate <-> PPi + H+ + CDP-1,2-dioctadecanoylglycerol  (cytosol)
   Genes: 1423822_._8_._peg_._1486

243. Phosphatidylglycerol synthase (n-C18:0), EC 2.7.8.5
   Glycerol-3-phosphate + CDP-1,2-dioctadecanoylglycerol <-> CMP + Phosphatidylglycerophosphate dioctadecanoyl  (cytosol)
   Genes: 1423822_._8_._peg_._2257

244. phosphatidylglycerol phosphate phosphatase (n-C18:0), EC 3.1.3.27
   H2O + Phosphatidylglycerophosphate dioctadecanoyl -> Phosphate + H+ + Phosphatidylglycerol dioctadecanoyl  (cytosol)

245. stearoyl-cardiolipin synthase
   2 Phosphatidylglycerol dioctadecanoyl -> Glycerol + Stearoylcardiolipin (B. subtilis)  (cytosol)

246. Phosphatidylserine syntase (n-C18:0), EC 2.7.8.8
   L-Serine + CDP-1,2-dioctadecanoylglycerol -> CMP + 2 H+ + phosphatidylserine dioctadecanoyl  (cytosol)

247. Phosphatidylserine decarboxylase (n-C18:0), EC 4.1.1.65
   2 H+ + phosphatidylserine dioctadecanoyl -> CO2 + phosphatidylethanolamine dioctadecanoyl  (cytosol)

248. diacylglycerol kinase (n-C18:0), EC 2.7.1.107
   ADP + 1,2-dioctadecanoyl-sn-glycerol 3-phosphate -> ATP + 1,2-Diacyl-sn-glycerol dioctadecanoyl  (cytosol)

249. stearoyl-UDP-glucosyltransferase (monoglucosyl)
   UDP-glucose + 1,2-Diacyl-sn-glycerol dioctadecanoyl -> UDP + Monoglucosyl-1,2 distearoylglycerol  (cytosol)

250. stearoyl-UDP-glucosyltransferase (diglucosyl)
   UDP-glucose + Monoglucosyl-1,2 distearoylglycerol -> UDP + Diglucosyl-1,2 distearoylglycerol  (cytosol)

251. stearoyl-lipoteichoic acid synthesis (n=24), linked, unsubstituted, EC 2.7.8.12
   24 CDPglycerol + Diglucosyl-1,2 distearoylglycerol -> 24 CMP + 24 H+ + Stearoyllipoteichoic acid (n=24), linked, unsubstituted  (cytosol)

252. stearoyl-lipoteichoic acid synthesis (n=24), unlinked, D-alanine substituted
   24 ATP + 24 D-Alanine + Stearoyllipoteichoic acid (n=24), linked, unsubstituted -> 24 PPi + 24 AMP + 48 H+ + Stearoyllipoteichoic acid (n=24), linked, D-alanine substituted  (cytosol)

253. stearoyl-lipoteichoic acid synthesis (n=24), linked, glucose substituted, EC 2.4.1.52
   24 UDP-glucose + Stearoyllipoteichoic acid (n=24), linked, unsubstituted -> 24 UDP + Stearoyllipoteichoic acid (n=24), linked, glucose substituted  (cytosol)

254. stearoyl-lipoteichoic acid synthesis (n=24), linked, N-acetylglucosamine substituted, EC 2.7.8.-
   24 UDP-N-acetylglucosamine + Stearoyllipoteichoic acid (n=24), linked, unsubstituted -> 24 UDP + Stearoyllipoteichoic acid (n=24), linked, N-acetyl-D-glucosamine  (cytosol)

255. 2-octaprenyl-6-methoxyphenol hydroxylase
   O2 + 2-Octaprenyl-6-methoxyphenol -> H2O + 2-Octaprenyl-6-methoxy-1,4-benzoquinone  (cytosol)

256. 2-octaprenylphenol hydroxylase
   O2 + 2 2-Octaprenylphenol -> 2 2-Octaprenyl-6-hydroxyphenol  (cytosol)

257. Adenosine 3',5'-bisphosphate 3'-phosphohydrolase, EC 3.1.3.7
   H2O + Adenosine 3-5-bisphosphate -> Phosphate + AMP  (cytosol)

258. CDP-glycerol:poly(glycerophosphate) glycerophosphotransferase, EC 2.7.8.12
   45 CDPglycerol + N-Acetyl-beta-D-mannosaminyl-1,4-N-acetyl-D- glucosaminyldiphosphoundecaprenol -> 45 CMP + 45 H+ + Prenol-45n teichoic acid  (cytosol)

259. Poly(glycerol-phosphate) alpha-glucosyltransferase, EC 2.4.1.52
   45 UDP-glucose + Prenol-45n teichoic acid -> 45 UDP + Prenol-45n teichoic acid-glucose substituted  (cytosol)

260. D-alanine-poly(phosphoribitol) ligase, EC 6.1.1.13
   45 ATP + 45 D-Alanine + Prenol-45n teichoic acid -> 45 PPi + 45 AMP + 90 H+ + Prenol-45n teichoic acid-alanine substituted  (cytosol)

261. TECA4S
   H2O + 30 UDP-glucose + 30 UDP-N-acetyl-D-galactosamine -> 30 UDP + 30 H+ + 30 UMP + tcam  (cytosol)

262. Methyltransferase, EC 2.1.1.-
   S-Adenosyl-L-methionine + Tetrahydropteroyltri-L-glutamate -> S-Adenosyl-homocysteine + H+ + 5-Methyltetrahydropteroyltri-L-glutamate  (cytosol)
   Genes: 1423822_._8_._peg_._1610 or 1423822_._8_._peg_._374

263. S-adenosylmethione:2-demthylmenaquinone methyltransferase (menaquinone 7)
   S-Adenosyl-homocysteine + H+ + Menaquinone 7 -> S-Adenosyl-L-methionine + 2dmmq7  (cytosol)

264. 1,4-dihydroxy-2-naphthoate octaprenyltransferase
   NADH + CO2 + PPi + H+ + 2dmmq7 -> NAD + 1-4-Dihydroxy-2-naphthoate + all-trans-Heptaprenyl diphosphate  (cytosol)

265. biotin-carboxyl-carrier-protein:carbon-dioxide ligase (ADP-forming), EC 6.3.4.14
   ATP + H2CO3 + Holo-[carboxylase] <-> ADP + Phosphate + H+ + Carboxybiotin-carboxyl-carrier protein  (cytosol)
   Genes: (1423822_._8_._peg_._1085 or 1423822_._8_._peg_._347) and (1423822_._8_._peg_._1086 or 1423822_._8_._peg_._349) and 1423822_._8_._peg_._2015

266. Acetyl-CoA:carbon-dioxide ligase (ADP-forming), EC 6.4.1.2
   Acetyl-CoA + Carboxybiotin-carboxyl-carrier protein -> Malonyl-CoA + Holo-[carboxylase]  (cytosol)
   Genes: (1423822_._8_._peg_._1087 or 1423822_._8_._peg_._350) and 1423822_._8_._peg_._351

267. glycogen synthase (ADPGlc), EC 2.4.1.21
   ADPglucose + glycogen(n-1) <-> ADP + Glycogen  (cytosol)
   Genes: 1423822_._8_._peg_._2644

268. 1,4-alpha-glucan-branching enzyme
   Phosphate + Glycogen <-> Glucose-1-phosphate + glycogen(n-1)  (cytosol)
   Genes: 1423822_._8_._peg_._2643